Cardiolipin Biosynthesis CL(a-13:0/i-14:0/i-13:0/i-13:0)[rac] (PW591789)

Organism: Bos taurus
Category: Metabolic
Propagated by homology from PW398194

Description:
Cardiolipin (CL) is an important component of the inner mitochondrial membrane where it constitutes about 20% of the total lipid composition. It is essential for the optimal function of numerous enzymes that are involved in mitochondrial energy metabolism (Wikipedia). Cardiolipin biosynthesis occurs mainly in the mitochondria, but there also exists an alternative synthesis route for CDP-diacylglycerol that takes place in the endoplasmic reticulum. This second route may supplement this pathway. All membrane-localized enzymes are coloured dark green in the image. First, dihydroxyacetone phosphate (or glycerone phosphate) from glycolysis is used by the cytosolic enzyme glycerol-3-phosphate dehydrogenase [NAD(+)] to synthesize sn-glycerol 3-phosphate. Second, the mitochondrial outer membrane enzyme glycerol-3-phosphate acyltransferase esterifies an acyl-group to the sn-1 position of sn-glycerol 3-phosphate to form 1-acyl-sn-glycerol 3-phosphate (lysophosphatidic acid or LPA). Third, the enzyme 1-acyl-sn-glycerol-3-phosphate acyltransferase converts LPA into phosphatidic acid (PA or 1,2-diacyl-sn-glycerol 3-phosphate) by esterifying an acyl-group to the sn-2 position of the glycerol backbone. PA is then transferred to the inner mitochondrial membrane to continue cardiolipin synthesis. Fourth, magnesium-dependent phosphatidate cytidylyltransferase catalyzes the conversion of PA into CDP-diacylglycerol. Fifth, CDP-diacylglycerol--glycerol-3-phosphate 3-phosphatidyltransferase synthesizes phosphatidylglycerophosphate (PGP). Sixth, phosphatidylglycerophosphatase and protein-tyrosine phosphatase dephosphorylates PGP to form phosphatidylglycerol (PG). Last, cardiolipin synthase catalyzes the synthesis of cardiolipin by transferring a phosphatidyl group from a second CDP-diacylglycerol to PG. It requires a divalent metal cation cofactor.

Reactions among these elements:
1. Dihydroxyacetone phosphate + NADH => Glycerol 3-phosphate + NAD; catalysed by Glycerol-3-phosphate dehydrogenase [NAD(+)], cytoplasmic (GPD1)
2. Anteisotridecanoyl-CoA + Glycerol 3-phosphate => Coenzyme A + LysoPA(a-13:0/0:0); catalysed by Glycerol-3-phosphate acyltransferase
3. LysoPA(a-13:0/0:0) + Isotetradecanoyl-CoA => PA(a-13:0/i-14:0) + Coenzyme A; catalysed by 1-Acyl-sn-glycerol-3-phosphate acyltransferase epsilon
4. Cytidine triphosphate + PA(a-13:0/i-14:0) => Pyrophosphate + CDP-DG(a-13:0/i-14:0); catalysed by Phosphatidate cytidylyltransferase 2
5. CDP-DG(a-13:0/i-14:0) + Glycerol 3-phosphate => PGP(a-13:0/i-14:0) + Cytidine monophosphate; catalysed by CDP-diacylglycerol--glycerol-3-phosphate 3-phosphatidyltransferase, mitochondrial

Proteins:
Glycerol-3-phosphate dehydrogenase [NAD(+)], cytoplasmic (GPD1, Q5EA88); Glycerol-3-phosphate dehydrogenase [NAD(+)], cytoplasmic (GPD1, Q2HJE6); Phosphatidate cytidylyltransferase 2 (CDS2, A0JNC1); CDP-diacylglycerol--glycerol-3-phosphate 3-phosphatidyltransferase, mitochondrial (PGS1, Q2KJ28); Glycerol-3-phosphate acyltransferase; 1-Acyl-sn-glycerol-3-phosphate acyltransferase epsilon; Phosphatidylglycerophosphatase and protein-tyrosine phosphatase 1; Cardiolipin synthase

Genes in the diagram:
GPAM, AGPAT4, PTPMT1, CRLS1

Metabolites:
Anteisotridecanoyl-CoA; CDP-DG(a-13:0/i-14:0); CDP-DG(i-13:0/i-13:0); Coenzyme A; Cytidine monophosphate; Cytidine triphosphate; Dihydroxyacetone phosphate; Glycerol 3-phosphate; Hydrogen Ion; Isotetradecanoyl-CoA; LysoPA(a-13:0/0:0); NAD; NADH; PA(a-13:0/i-14:0); PG(16:0/16:0); PGP(a-13:0/i-14:0); Phosphate; Pyrophosphate; Water